1882754.0 (lanl/friendlyNets): Glycine, serine and threonine metabolism
Organism: Clostridium sp. DSM 4029
21 reactions and 24 genes.
The model file names no subsystems; reactions are grouped by the subsystem or pathway that their identifiers have in BiGG, VMH, KEGG or MetaCyc, so a group may be only a fragment of its pathway.

1. dihydrolipoylprotein:NAD+ oxidoreductase (rxn06493_c0), EC 1.8.1.4
   Dihydrolipolprotein + NAD <-> Lipoylprotein + NADH + H+  (cytosol)
   Genes: WP_268061223.1

2. ATP:L-aspartate 4-phosphotransferase (rxn00337_c0), EC 2.7.2.4
   ATP + L-Aspartate <-> 4-Phospho-L-aspartate + ADP  (cytosol)
   Genes: WP_268060660.1 or WP_268061330.1 or WP_268061539.1

3. L-Aspartate-4-semialdehyde:NADP+ oxidoreductase (phosphorylating) (rxn01643_c0), EC 1.2.1.11
   NADPH + H+ + 4-Phospho-L-aspartate -> NADP + Phosphate + L-Aspartate4-semialdehyde  (cytosol)
   Genes: WP_268062809.1

4. L-Homoserine:NAD+ oxidoreductase (rxn01301_c0), EC 1.1.1.3
   L-Homoserine + NAD <-> NADH + H+ + L-Aspartate4-semialdehyde  (cytosol)
   Genes: WP_268060588.1

5. L-Homoserine:NADP+ oxidoreductase (rxn01302_c0), EC 1.1.1.3
   NADP + L-Homoserine <-> NADPH + H+ + L-Aspartate4-semialdehyde  (cytosol)
   Genes: WP_268060588.1

6. ATP:(R)-glycerate 3-phosphotransferase (rxn01102_c0), EC 2.7.1.31
   Glycerate + ATP -> 3-Phosphoglycerate + ADP + H+  (cytosol)
   Genes: WP_268059547.1

7. 3-Phospho-D-glycerate:NAD+ 2-oxidoreductase (rxn01101_c0), EC 1.1.1.95
   NAD + 3-Phosphoglycerate <-> 3-Phosphonooxypyruvate + NADH + H+  (cytosol)
   Genes: WP_268062632.1 or WP_268059491.1

8. Sarcosine:oxygen oxidoreductase (demethylating) (rxn00433_c0), EC 1.5.3.1
   Sarcosine + H2O + O2 -> Formaldehyde + H2O2 + Glycine  (cytosol)
   Genes: WP_268063050.1

9. 5,10-Methylenetetrahydrofolate:glycine hydroxymethyltransferase (rxn00692_c0), EC 2.1.2.1
   H2O + Glycine + 5-10-Methylenetetrahydrofolate <-> Tetrahydrofolate + L-Serine  (cytosol)
   Genes: WP_268060986.1

10. L-serine ammonia-lyase (rxn00165_c0), EC 4.2.1.13, 4.3.1.17, 4.3.1.19
   L-Serine -> Pyruvate + NH3  (cytosol)
   Genes: WP_268061173.1 or (WP_268060028.1 and WP_268059912.1)

11. L-serine hydro-lyase [adding 1-C-(indol-3-yl)glycerol 3-phosphate; L-tryptophan and glyceraldehyde-3-phosphate-forming] (rxn01964_c0), EC 4.2.1.20
   L-Serine + Indoleglycerol phosphate -> H2O + L-Tryptophan + Glyceraldehyde3-phosphate  (cytosol)
   Genes: WP_268063044.1

12. L-serine hydro-lyase (adding homocysteine; L-cystathionine-forming) (rxn15167_c0), EC 4.2.1.22
   L-Serine + Homocysteine -> H2O + (2R)-2-azaniumyl-4-{[(2R)-2-azaniumyl-2-carboxylatoethyl]sulfanyl}butanoate  (cytosol)

13. L-threonine acetaldehyde-lyase (glycine-forming) (rxn00541_c0), EC 4.1.2.5
   L-Threonine <-> Glycine + Acetaldehyde  (cytosol)
   Genes: WP_268059890.1

14. L-Allothreonine acetaldehyde-lyase (rxn04142_c0), EC 4.1.2.48, 4.1.2.49, 4.1.2.5
   L-Allothreonine <-> Glycine + Acetaldehyde  (cytosol)
   Genes: WP_268059890.1

15. Succinyl-CoA:glycine C-succinyl-transferase(decarboxylating) (rxn00599_c0), EC 2.3.1.37
   Glycine + H+ + Succinyl-CoA -> CoA + CO2 + 5-Aminolevulinate  (cytosol)

16. ATP:L-homoserine O-phosphotransferase (rxn01300_c0), EC 2.7.1.39
   ATP + L-Homoserine -> O-Phospho-L-homoserine + ADP + H+  (cytosol)
   Genes: WP_268062963.1

17. O-phospho-L-homoserine phosphate-lyase (adding water;L-threonine-forming) (rxn01069_c0), EC 4.2.3.1, 4.2.99.2
   H2O + O-Phospho-L-homoserine -> Phosphate + L-Threonine  (cytosol)
   Genes: WP_268060587.1

18. L-threonine ammonia-lyase (2-oxobutanoate-forming) (rxn00737_c0), EC 4.3.1.19
   L-Threonine -> 2-Oxobutyrate + NH3  (cytosol)
   Genes: WP_268061173.1

19. O-phospho-L-serine phosphohydrolase (rxn00420_c0), EC 3.1.3.3
   phosphoserine + H2O -> Phosphate + L-Serine  (cytosol)
   Genes: WP_268061548.1 or WP_268061960.1

20. D-serine ammonia-lyase (rxn00166_c0), EC 4.3.1.18
   D-Serine -> NH3 + Pyruvate  (cytosol)
   Genes: WP_268059522.1

21. choline dehydrogenase (rxn10770_c0), EC 1.1.1.1
   NAD + Choline <-> Betaine aldehyde + NADH + H+  (cytosol)
   Genes: WP_268060858.1 or WP_268061595.1 or WP_268063079.1